One subsystem of The Consensus Genome-Scale Metabolic Model of Yeast (hongzhonglu/digital_cell_course), a genome-scale metabolic model of Saccharomyces cerevisiae S288C: 5 reactions and 3 genes.

1. 3-hexaprenyl-4,5-dihydroxybenzoate hydroxylase
   3-hexaprenyl-4-hydroxybenzoic acid + 0.5 oxygen => 3-hexaprenyl-4,5-dihydroxybenzoic acid  (cytoplasm)
   Genes: YAH1 or ARH1
   Evidence: PMID 15792955

2. 4-hydroxybenzoate formation
   4-hydroxybenzoyl-CoA + H2O => 4-hydroxybenzoate + coenzyme A + H+  (mitochondrion)
   Evidence: PMID 11583838

3. hydroxybenzoate octaprenyltransferase, EC 2.5.1.39
   4-hydroxybenzoate + hexaprenyl diphosphate => 3-hexaprenyl-4-hydroxybenzoic acid + diphosphate  (mitochondrion)
   Genes: COQ2

4. geranylgeranyltranstransferase
   geranylgeranyl diphosphate + isopentenyl diphosphate => diphosphate + pentaprenyl diphosphate  (cytoplasm)
   Evidence: PMID 15792955

5. chorismate pyruvate lyase
   chorismate => 4-hydroxybenzoate + pyruvate  (cytoplasm)

Genes: YAH1, ARH1, COQ2

Subsystem: Ubiquinone and other terpenoid-quinone biosynthesis